Two-component system - Francisella tularensis subsp. novicida F6168
KEGG pathway ftd02020
Organism: Francisella tularensis subsp. novicida F6168 (Prokaryotes > Bacteria > other Gammaproteobacteria > Francisella)
The steps and any description are KEGG's general ones. This genome's genes are matched to them by orthology.
Class: Environmental Information Processing > Signal transduction

[Interactions and regulation (reference wiring, genes placed by orthology)]
- L-Noradrenaline/L-Adrenaline activates AS84_876 [qseC].
- AS84_876 [qseC] activates AS84_1037 [qseB] by phosphorylation.
- Potassium cation activates AS84_773 [kdpD].
- AS84_773 [kdpD] activates AS84_774 [kdpE] by phosphorylation.
- AS84_774 [kdpE] induces expression of kdpA, kdpB and AS84_772 [kdpC].
- L-Noradrenaline/L-Adrenaline is linked to AS84_876 [qseC] (relation type not given).

[Genes]
- pho (AS84_1445): acid phosphatase [K09474; EC 3.1.3.2]
- AS84_876: his Kinase A domain protein [K07645; EC 2.7.13.3]
- AS84_1037: hypothetical protein [K07666]
- AS84_773: universal stress family protein [K07646; EC 2.7.13.3]
- AS84_774: hypothetical protein [K07667]
- kdpA (AS84_770): K+-transporting ATPase, A subunit [K01546]
- kdpB (AS84_771): K+-transporting ATPase, B subunit [K01547; EC 7.2.2.6]
- AS84_772: K+-transporting ATPase, c chain family protein [K01548]
- dnaA (AS84_700): chromosomal replication initiator protein DnaA [K02313]
- AS84_1562: D-alanyl-D-alanine carboxypeptidase family protein [K07260; EC 3.4.17.14]
- AS84_254: malic enzyme, NAD binding domain protein [K00027; EC 1.1.1.38]
- gln1 (AS84_541): glutamine synthetase [K01915; EC 6.3.1.2]
- AS84_29: dicarboxylate symporter family protein [K11103]
- AS84_285: hypothetical protein [K02650]
- AS84_286: hypothetical protein [K02650]
- glsA (AS84_542): glutaminase A [K01425; EC 3.5.1.2]
- AS84_875: bacterial Cytochrome Ubiquinol Oxidase family protein [K00425; EC 7.1.1.7]
- AS84_519: bacterial Cytochrome Ubiquinol Oxidase family protein [K00425; EC 7.1.1.7]
- AS84_874: cytochrome oxidase subunit II family protein [K00426; EC 7.1.1.7]
- cydB (AS84_520): cytochrome d ubiquinol oxidase, subunit II [K00426; EC 7.1.1.7]
- AS84_785: outer membrane efflux family protein [K12340]
- AS84_1476: low molecular weight phosphotyrosine phosphatase family protein [K25307; EC 3.1.3.48]
